iCbes, Genome-scale metabolic model of Cladicellulosiruptor bescii (zhanglab/GEM-iCbes), a genome-scale metabolic model of an organism or community that the file does not name: subsystems with one or two reactions

"Transmembrane, Energy metabolism"
1. H+ dependent F0F1 ATP synthase (ATPSYN)
   H2O [cytosol] + ATP [cytosol] + 4 H+ [cytosol] <=> ADP [cytosol] + Orthophosphate [cytosol] + 5 H+ [extracellular space]
   Genes: Athe_1430 and Athe_1429 and Athe_1428 and Athe_1427 and Athe_1426 and Athe_1425 and Athe_1424 and Athe_1423
   Evidence: PMID 31097544, 26536872, 8905099, 16816177
2. H2-evolving membrane-bound hydrogenase ([Ni-Fe]) (MBH), EC 1.12.7.2
   3 H+ [cytosol] + Reduced ferredoxin (Cbes-specific) (CbFdred) [cytosol] => H+ [extracellular space] + Oxidized ferredoxin (Cbes-specific) (CbFdox) [cytosol] + Hydrogen [cytosol]
   Genes: Athe_1087 and Athe_1086 and Athe_1085 and Athe_1084 and Athe_1083 and Athe_1082
   Evidence: PMID 26536872, 31097544, 15256587

"Energy metabolism"
1. Bifurcating hydrogenase ([Fe-Fe]) (BF-H2ase), EC 1.12.1.4
   NADH + 3 H+ + Reduced ferredoxin (Cbes-specific) (CbFdred) <=> NAD+ + Oxidized ferredoxin (Cbes-specific) (CbFdox) + 2 Hydrogen  (cytosol)
   Genes: Athe_1299 and Athe_1298 and Athe_1297 and Athe_1296 and Athe_1295
   Evidence: PMID 26536872, 31097544, 30009131
2. NADH-dependent reduced ferredoxin:NADP+ oxidoreductase (BF-Nfn), EC 1.6.1.4
   NADH + 2 NADP+ + H+ + Reduced ferredoxin (Cbes-specific) (CbFdred) <=> NAD+ + 2 NADPH + Oxidized ferredoxin (Cbes-specific) (CbFdox)  (cytosol)
   Genes: Athe_0645 and Athe_0644
   Evidence: PMID 28705933, 22800682, 26139605

"Nitrogen metabolism"
1. ammonia:NAD+ oxidoreductase (R00143), EC 1.7.1.10, 1.7.99.1
   H2O + NAD+ + Ammonia <=> NADH + H+ + Hydroxylamine  (cytosol)
   Genes: Athe_1173 and Athe_1172

"D-Alanine metabolism"
1. alanine racemase (R00401), EC 5.1.1.1
   L-Alanine <=> D-Alanine  (cytosol)
   Genes: Athe_1903
2. D-alanine:D-alanine ligase (ADP-forming) (R01150), EC 6.3.2.4
   ATP + 2 D-Alanine <=> ADP + Orthophosphate + H+ + D-Alanyl-D-alanine  (cytosol)
   Genes: Athe_2039

"beta-Alanine metabolism"
1. L-aspartate 1-carboxy-lyase (beta-alanine-forming) (R00489), EC 4.1.1.11, 4.1.1.15
   L-Aspartate + H+ => CO2 + beta-Alanine  (cytosol)
   Genes: Athe_1979
2. (R)-Pantoate:beta-alanine ligase (AMP-forming) (R02473), EC 6.3.2.1
   ATP + beta-Alanine + (R)-Pantoate <=> Diphosphate + AMP + H+ + Pantothenate  (cytosol)
   Genes: Athe_1980

"Phenylalanine metabolism"
1. L-Phenylalanine:2-oxoglutarate aminotransferase (R00694), EC 2.6.1.1, 2.6.1.5, 2.6.1.9, 2.6.1.57
   2-Oxoglutarate + L-Phenylalanine <=> L-Glutamate + Phenylpyruvate  (cytosol)
   Genes: Athe_0846
2. Phenylacetate:CoA ligase (R02539), EC 6.2.1.30
   ATP + CoA + Phenylacetic acid <=> Diphosphate + AMP + Phenylacetyl-CoA  (cytosol)
   Genes: Athe_1010 or Athe_1504 or Athe_1507 or Athe_2035

"Ubiquinone and other terpenoid-quinone biosynthesis"
1. L-tyrosine:2-oxoglutarate aminotransferase (R00734), EC 2.6.1.1, 2.6.1.5, 2.6.1.9, 2.6.1.57
   2-Oxoglutarate + L-Tyrosine <=> L-Glutamate + 3-(4-Hydroxyphenyl)pyruvate  (cytosol)
   Genes: Athe_0846

"Propanoate metabolism"
1. propanoyl-CoA:phosphate propanoyltransferase (R00921), EC 2.3.1.8, 2.3.1.222
   Orthophosphate + Propanoyl-CoA <=> CoA + Propanoyl phosphate  (cytosol)
   Genes: Athe_1494
2. ATP:propanoate phosphotransferase (R01353), EC 2.7.2.1, 2.7.2.15
   ATP + Propanoate <=> ADP + Propanoyl phosphate  (cytosol)
   Genes: Athe_1493

"Carbon fixation in photosynthetic organisms"
1. D-Fructose 6-phosphate:D-glyceraldehyde-3-phosphate glycolaldehyde transferase (R01067), EC 2.2.1.1
   D-Fructose 6-phosphate + D-Glyceraldehyde 3-phosphate <=> D-Xylulose 5-phosphate + D-Erythrose 4-phosphate  (cytosol)
   Genes: Athe_2328 or (Athe_2060 and Athe_2059)
2. sedoheptulose 1,7-bisphosphate D-glyceraldehyde-3-phosphate-lyase (R01829), EC 4.1.2.13
   Sedoheptulose 1,7-bisphosphate <=> Glycerone phosphate + D-Erythrose 4-phosphate  (cytosol)
   Genes: Athe_0621

"Biosynthesis of amino acids"
1. L-histidinol:NAD+ oxidoreductase (R01158), EC 1.1.1.23
   H2O + 2 NAD+ + L-Histidinol <=> 2 NADH + 3 H+ + L-Histidine  (cytosol)
   Genes: Athe_1478

"Fatty acid degradation"
1. butanoyl-CoA:electron-transfer flavoprotein 2,3-oxidoreductase (R01175), EC 1.3.3.6, 1.3.8.1, 1.3.8.7, 1.3.99.-
   FAD + H+ + Butanoyl-CoA <=> Crotonoyl-CoA + FADH2  (cytosol)
   Genes: Athe_1232
2. hexanoyl-CoA:electron-transfer flavoprotein 2,3-oxidoreductase (R04751), EC 1.3.3.6, 1.3.8.1, 1.3.8.7, 1.3.8.8, 1.3.99.-
   FAD + H+ + Hexanoyl-CoA <=> FADH2 + trans-Hex-2-enoyl-CoA  (cytosol)
   Genes: Athe_1232

"Glycerophospholipid metabolism / Cell Envelope Biosynthesis"
1. 1,2-diacyl-sn-glycerol 3-phosphate phosphohydrolase (R02239), EC 3.1.3.4, 3.1.3.81
   H2O + Phosphatidate / 1,2-Diacyl-sn-glycerol 3-phosphate => Orthophosphate + 1,2-Diacyl-sn-glycerol  (cytosol)

"Cyanoamino acid metabolism"
1. amygdalin beta-glucosidase (R02985), EC 3.2.1.21, 3.2.1.117
   H2O + Amygdalin => D-Glucose + Prunasin  (cytosol)
   Genes: Athe_0458
2. (R)-Prunasin beta-D-glucohydrolase (R02558), EC 3.2.1.21, 3.2.1.118
   H2O + Prunasin => D-Glucose + Mandelonitrile  (cytosol)
   Genes: Athe_0458

"Aminobenzoate degradation"
1. 4-nitrophenyl phosphate phosphohydrolase (R03024), EC 3.1.3.1, 3.1.3.2, 3.1.3.41
   H2O + 4-Nitrophenyl phosphate <=> Orthophosphate + H+ + 4-Nitrophenol  (cytosol)
   Genes: Athe_2754

"One carbon pool by folate
1. 10-Formyltetrahydrofolate:L-methionyl-tRNA N-formyltransferase (R03940), EC 2.1.2.9
   10-Formyltetrahydrofolate + L-Methionyl-tRNA <=> H+ + Tetrahydrofolate + N-Formylmethionyl-tRNA  (cytosol)
   Genes: Athe_1040

Aminoacyl-tRNA biosynthesis"
1. 10-Formyltetrahydrofolate:L-methionyl-tRNA N-formyltransferase (R03940), EC 2.1.2.9
   10-Formyltetrahydrofolate + L-Methionyl-tRNA <=> H+ + Tetrahydrofolate + N-Formylmethionyl-tRNA  (cytosol)
   Genes: Athe_1040

"Phenylpropanoid biosynthesis"
1. beta-D-Glucosyl-2-coumarinate glucohydrolase (R04998), EC 3.2.1.21
   H2O + cis-beta-D-Glucosyl-2-hydroxycinnamate => D-Glucose + cis-2-Hydroxycinnamate  (cytosol)
   Genes: Athe_0458

"Thiamine metabolism,Terpenoid backbone biosynthesis"
1. 1-Deoxy-D-xylulose-5-phosphate pyruvate-lyase (carboxylating) (R05636), EC 2.2.1.7
   Pyruvate + H+ + D-Glyceraldehyde 3-phosphate => CO2 + 1-deoxy-D-xylulose 5-phosphate  (cytosol)
   Genes: Athe_1288

"Methane metabolism"
1. (R)-2-phospho-3-sulfolactate phosphohydrolase (R05789), EC 3.1.3.71
   H2O + (2R)-O-Phospho-3-sulfolactate <=> Orthophosphate + (2R)-3-Sulfolactate  (cytosol)
   Genes: Athe_0305
2. 5,10-methylenetetrahydromethanopterin:glycine hydroxymethyltransferase (R09099), EC 2.1.2.1
   L-Serine + 5,6,7,8-Tetrahydromethanopterin <=> H2O + Glycine + 5,10-Methylenetetrahydromethanopterin  (cytosol)
   Genes: Athe_1060

"Biosynthesis of ansamycins"
1. sedoheptulose-7-phosphate:D-glyceraldehyde-3-phosphate glycolaldehydetransferase (R06590), EC 2.2.1.1
   D-Ribose 5-phosphate + Aminofructose 6-phosphate <=> Sedoheptulose 7-phosphate + Iminoerythrose 4-phosphate  (cytosol)
   Genes: Athe_2328 or (Athe_2060 and Athe_2059)

"Flavone and flavonol biosynthesis"
1. beta-D-glucuronoside glucuronosohydrolase (R08127), EC 3.2.1.31
   H2O + Luteolin 7-O-[beta-D-glucuronosyl-(1->2)-beta-D-glucuronide]-4'-O-beta-D-glucuronide <=> D-Glucuronate + Luteolin 7-O-[beta-D-glucuronosyl-(1->2)-beta-D-glucuronide]  (cytosol)
   Genes: Athe_2086

"Glutathione metabolism"
1. S-adenosylmethioninamine:cadaverine 3-aminopropyltransferase (R08359), EC 2.5.1.16
   S-Adenosylmethioninamine + Cadaverine <=> H+ + 5'-Methylthioadenosine + Aminopropylcadaverine  (cytosol)
   Genes: Athe_1314

"Sulfur metabolism"
1. AMP,sulfite:acceptor oxidoreductase (adenosine-5'-phosphosulfate-forming) (R08553), EC 1.8.99.2
   FAD + AMP + 2 H+ + Sulfite <=> Adenylyl sulfate + FADH2  (cytosol)
   Genes: Athe_1192 and Athe_1191

"Inositol phosphate metabolism"
1. 2,4,6/3,5-pentahydroxycyclohexanone 2-isomerase (R09952), EC 5.3.99.11
   1-Keto-D-chiro-inositol <=> 2-Inosose  (cytosol)
   Genes: Athe_0345

"2-Oxocarboxylic acid metabolism"
1. (2R,3S)-3-isopropylmalate hydro-lyase (2-isopropylmaleate-forming) (R10170), EC 4.2.1.33
   (2R,3S)-3-Isopropylmalate <=> alpha-Isopropylmalate  (cytosol)
   Genes: Athe_2101 and Athe_2100

"Ionization"
1. non-enzymatic ionization of CO2 to HCO3- (hco3)
   H2O + CO2 <=> H+ + HCO3-  (cytosol)
2. non-enzymatic ionization of NH4+ (nh4)
   NH4+ <=> Ammonia + H+  (cytosol)